One subsystem of Serinicoccus-marinus (paromita98/RECONSTRUCTION-OF-GENOME-SCALE-METABOLIC-MODEL), a genome-scale metabolic model of Serinicoccus marinus: 5 reactions.

1. carotenoid beta-end group lyase (decyclizing), EC 5.5.1.19
   Lycopene -> gamma-Carotene  (cytosol)

2. carotenoid beta-end group lyase (decyclizing), EC 5.5.1.19
   gamma-Carotene -> beta-Carotene  (cytosol)

3. carotenoid beta-end group lyase (decyclizing), EC 5.5.1.19
   delta-Carotene -> alpha-Carotene  (cytosol)

4. carotenoid beta-end group lyase (decyclizing), EC 5.5.1.19
   Neurosporene -> beta-Zeacarotene  (cytosol)

5. carotenoid beta-end group lyase (decyclizing), EC 5.5.1.19
   beta-Zeacarotene -> 7,8-Dihydro-beta-carotene  (cytosol)

Subsystem: isorenieratene biosynthesis I (actinobacteria)